m9-EX_glc_e:7.44Context_Model (extrevaro/e-merlin): Cofactor and Prosthetic Group Biosynthesis, Porphyrin and Chlorophyll Metabolism
Organism: Pseudomonas putida KT2440
4 reactions and 4 genes.
The model file names no subsystems; reactions are grouped by the subsystem or pathway that their identifiers have in BiGG, VMH, KEGG or MetaCyc, so a group may be only a fragment of its pathway.

reaction | equation | compartment | EC | gene rule | PMID
HYGBDIAS: Hydrogenobyrinic acid a c diamide synthase  glutamine hydrolysing | 2 ATP C10H12N5O13P3 + 2 L-Glutamine + H2O + Hydrogenobyrinate => 2 ADP C10H12N5O10P2 + 2 L-Glutamate + 2 H+ + Hydrogenobyrinate a,c diamide + Diphosphate | cytosol | - | PP_1673 | -
COCHL: Cobaltochelatase | ATP C10H12N5O13P3 + Co2+ + H2O + Hydrogenobyrinate a,c diamide => ADP C10H12N5O10P2 + Cob(II)yrinate a,c diamide + 2 H+ + Phosphate | cytosol | 6.6.1.2 | PP_3507 | -
BLUB: Cobalamin biosynthesis | Reduced FMN + H2O + O2 => 1,2-Dioxopropanoic acid + D-Erythrose 4-phosphate + 5,6-Dimethylbenzimidazole + Urea CH4N2O | cytosol | - | PP_1674 | -
R05217_nad: Precorrin 3A + Oxygen <=> Precorrin 3B (NAD) | 2 H+ + O2 + Nicotinamide adenine dinucleotide - reduced + Precorrin 3 A => H2O + Nicotinamide adenine dinucleotide + Precorrin 3B | cytosol | - | PP_4829 | -

Genes: PP_1673, PP_1674, PP_4829, PP_3507